# Cardiolipin Biosynthesis CL(20:4(5Z,8Z,11Z,14Z)/16:0/20:2(11Z,14Z)/18:0) (SMP0233557)

Organism: Homo sapiens
Category: Metabolite Pathway / Metabolic

## Reactions among these elements
1. Cytidine triphosphate + PA(20:4(5Z,8Z,11Z,14Z)/16:0) => Pyrophosphate + CDP-DG(20:4(5Z,8Z,11Z,14Z)/16:0); enzyme: Phosphatidate cytidylyltransferase 2 (CDS2)
2. Dihydroxyacetone phosphate + NADH => Glycerol 3-phosphate + NAD; enzyme: Glycerol-3-phosphate dehydrogenase [NAD(+)], cytoplasmic (GPD1)
3. CDP-DG(20:4(5Z,8Z,11Z,14Z)/16:0) + Glycerol 3-phosphate => PGP(20:4(5Z,8Z,11Z,14Z)/16:0) + Cytidine monophosphate; enzyme: CDP-diacylglycerol--glycerol-3-phosphate 3-phosphatidyltransferase, mitochondrial (PGS1)
4. Arachidonyl-CoA + Glycerol 3-phosphate => Coenzyme A + LysoPA(20:4(5Z,8Z,11Z,14Z)/0:0); enzyme: Glycerol-3-phosphate acyltransferase (GPAM)

## Proteins
Glycerol-3-phosphate dehydrogenase [NAD(+)], cytoplasmic (GPD1, P21695); 1-Acyl-sn-glycerol-3-phosphate acyltransferase epsilon (AGPAT5, Q9NUQ2); Phosphatidate cytidylyltransferase 2 (CDS2, O95674); CDP-diacylglycerol--glycerol-3-phosphate 3-phosphatidyltransferase, mitochondrial (PGS1, Q32NB8); Phosphatidylglycerophosphatase and protein-tyrosine phosphatase 1 (PTPMT1, Q8WUK0); Cardiolipin synthase (CRLS1, Q9UJA2); Glycerol-3-phosphate acyltransferase

## Genes in the diagram
GPAM

## Metabolites
Arachidonyl-CoA; CDP-DG(20:4(5Z,8Z,11Z,14Z)/16:0); Coenzyme A; Cytidine monophosphate; Cytidine triphosphate; Dihydroxyacetone phosphate; Glycerol 3-phosphate; Hydrogen Ion; LysoPA(20:4(5Z,8Z,11Z,14Z)/0:0); NAD; NADH; PA(20:4(5Z,8Z,11Z,14Z)/16:0); PG(16:0/16:0); PGP(20:4(5Z,8Z,11Z,14Z)/16:0); Phosphate; Pyrophosphate; Water

## Description
Cardiolipin (CL) is an important component of the inner mitochondrial membrane where it constitutes about 20% of the total lipid composition. It is essential for the optimal function of numerous enzymes that are involved in mitochondrial energy metabolism (Wikipedia). Cardiolipin biosynthesis occurs mainly in the mitochondria, but there also exists an alternative synthesis route for CDP-diacylglycerol that takes place in the endoplasmic reticulum. This second route may supplement this pathway. All membrane-localized enzymes are coloured dark green in the image. First, dihydroxyacetone phosphate (or glycerone phosphate) from glycolysis is used by the cytosolic enzyme glycerol-3-phosphate dehydrogenase [NAD(+)] to synthesize sn-glycerol 3-phosphate. Second, the mitochondrial outer membrane enzyme glycerol-3-phosphate acyltransferase esterifies an acyl-group to the sn-1 position of sn-glycerol 3-phosphate to form 1-acyl-sn-glycerol 3-phosphate (lysophosphatidic acid or LPA). Third, the enzyme 1-acyl-sn-glycerol-3-phosphate acyltransferase converts LPA into phosphatidic acid (PA or 1,2-diacyl-sn-glycerol 3-phosphate) by esterifying an acyl-group to the sn-2 position of the glycerol backbone. PA is then transferred to the inner mitochondrial membrane to continue cardiolipin synthesis. Fourth, magnesium-dependent phosphatidate cytidylyltransferase catalyzes the conversion of PA into CDP-diacylglycerol. Fifth, CDP-diacylglycerol--glycerol-3-phosphate 3-phosphatidyltransferase synthesizes phosphatidylglycerophosphate (PGP). Sixth, phosphatidylglycerophosphatase and protein-tyrosine phosphatase dephosphorylates PGP to form phosphatidylglycerol (PG). Last, cardiolipin synthase catalyzes the synthesis of cardiolipin by transferring a phosphatidyl group from a second CDP-diacylglycerol to PG. It requires a divalent metal cation cofactor.

## References
PMID 16678169, PMID 21173190, PMID 22409430, PMID 18238778, PMID 16460752, PMID 24549054, PMID 7772607, PMID 14702039, PMID 17974005